Methane metabolism in an organism or community that the file does not name
Subsystem of bin45.mdl (vicru93/Community-scale-metabolic-modelling-in-AD), a genome-scale metabolic model of an organism or community that the file does not name. It holds 4 reactions and 6 genes.
The model file names no subsystems; reactions are grouped by the subsystem or pathway that their identifiers have in BiGG, VMH, KEGG or MetaCyc, so a group may be only a fragment of its pathway.

1. S-(hydroxymethyl)glutathione synthase, EC 4.4.1.22
   GSH + Formaldehyde <-> S-(Hydroxymethyl)glutathione  (cytosol)

2. ATP:D-fructose-6-phosphate 1-phosphotransferase, EC 2.7.1.11
   ATP + D-fructose-6-phosphate -> ADP + H+ + D-fructose-1,6-bisphosphate  (cytosol)
   Genes: bin45_IDBA_re-assembly_contigs.fa_assembly.RAST.CDS.342_mRNA and bin45_IDBA_re-assembly_contigs.fa_assembly.RAST.CDS.342

3. D-fructose-1,6-bisphosphate D-glyceraldehyde-3-phosphate-lyase (glycerone-phosphate-forming), EC 4.1.2.13
   D-fructose-1,6-bisphosphate <-> Glycerone-phosphate + Glyceraldehyde3-phosphate  (cytosol)
   Genes: bin45_IDBA_re-assembly_contigs.fa_assembly.RAST.CDS.950_mRNA and bin45_IDBA_re-assembly_contigs.fa_assembly.RAST.CDS.1650_mRNA and bin45_IDBA_re-assembly_contigs.fa_assembly.RAST.CDS.1650 and bin45_IDBA_re-assembly_contigs.fa_assembly.RAST.CDS.950

4. D-Fructose-1,6-bisphosphate 1-phosphohydrolase, EC 3.1.3.11
   H2O + D-fructose-1,6-bisphosphate -> Phosphate + D-fructose-6-phosphate  (cytosol)